Cardiolipin Biosynthesis CL(a-13:0/i-16:0/17:0/21:0) (SMP0567362)

Organism: Bos taurus
Category: Metabolite Pathway / Metabolic
Propagated by homology from SMP0438659

Summary:
Cardiolipin (CL) is an important component of the inner mitochondrial membrane where it constitutes about 20% of the total lipid composition. It is essential for the optimal function of numerous enzymes that are involved in mitochondrial energy metabolism (Wikipedia). Cardiolipin biosynthesis occurs mainly in the mitochondria, but there also exists an alternative synthesis route for CDP-diacylglycerol that takes place in the endoplasmic reticulum. This second route may supplement this pathway. All membrane-localized enzymes are coloured dark green in the image. First, dihydroxyacetone phosphate (or glycerone phosphate) from glycolysis is used by the cytosolic enzyme glycerol-3-phosphate dehydrogenase [NAD(+)] to synthesize sn-glycerol 3-phosphate. Second, the mitochondrial outer membrane enzyme glycerol-3-phosphate acyltransferase esterifies an acyl-group to the sn-1 position of sn-glycerol 3-phosphate to form 1-acyl-sn-glycerol 3-phosphate (lysophosphatidic acid or LPA). Third, the enzyme 1-acyl-sn-glycerol-3-phosphate acyltransferase converts LPA into phosphatidic acid (PA or 1,2-diacyl-sn-glycerol 3-phosphate) by esterifying an acyl-group to the sn-2 position of the glycerol backbone. PA is then transferred to the inner mitochondrial membrane to continue cardiolipin synthesis. Fourth, magnesium-dependent phosphatidate cytidylyltransferase catalyzes the conversion of PA into CDP-diacylglycerol. Fifth, CDP-diacylglycerol--glycerol-3-phosphate 3-phosphatidyltransferase synthesizes phosphatidylglycerophosphate (PGP). Sixth, phosphatidylglycerophosphatase and protein-tyrosine phosphatase dephosphorylates PGP to form phosphatidylglycerol (PG). Last, cardiolipin synthase catalyzes the synthesis of cardiolipin by transferring a phosphatidyl group from a second CDP-diacylglycerol to PG. It requires a divalent metal cation cofactor.

Reactions among these elements:
1. Dihydroxyacetone phosphate + NADH => Glycerol 3-phosphate + NAD; catalyst: Glycerol-3-phosphate dehydrogenase [NAD(+)], cytoplasmic (GPD1)
2. Anteisotridecanoyl-CoA + Glycerol 3-phosphate => Coenzyme A + LysoPA(a-13:0/0:0); catalyst: Glycerol-3-phosphate acyltransferase
3. LysoPA(a-13:0/0:0) + Isohexadecanoyl-CoA => PA(a-13:0/i-16:0) + Coenzyme A; catalyst: 1-Acyl-sn-glycerol-3-phosphate acyltransferase epsilon
4. Cytidine triphosphate + PA(a-13:0/i-16:0) => Pyrophosphate + CDP-DG(a-13:0/i-16:0); catalyst: Phosphatidate cytidylyltransferase 2
5. CDP-DG(a-13:0/i-16:0) + Glycerol 3-phosphate => PGP(a-13:0/i-16:0) + Cytidine monophosphate; catalyst: CDP-diacylglycerol--glycerol-3-phosphate 3-phosphatidyltransferase, mitochondrial

Proteins:
Glycerol-3-phosphate dehydrogenase [NAD(+)], cytoplasmic (GPD1, Q5EA88); Glycerol-3-phosphate dehydrogenase [NAD(+)], cytoplasmic (GPD1, Q2HJE6); Phosphatidate cytidylyltransferase 2 (CDS2, A0JNC1); CDP-diacylglycerol--glycerol-3-phosphate 3-phosphatidyltransferase, mitochondrial (PGS1, Q2KJ28); Glycerol-3-phosphate acyltransferase; 1-Acyl-sn-glycerol-3-phosphate acyltransferase epsilon; Phosphatidylglycerophosphatase and protein-tyrosine phosphatase 1; Cardiolipin synthase

Genes in the diagram:
GPAM, AGPAT4, PTPMT1, CRLS1

Metabolites:
Anteisotridecanoyl-CoA; CDP-DG(a-13:0/i-16:0); Coenzyme A; Cytidine monophosphate; Cytidine triphosphate; Dihydroxyacetone phosphate; Glycerol 3-phosphate; Hydrogen Ion; Isohexadecanoyl-CoA; LysoPA(a-13:0/0:0); NAD; NADH; PA(a-13:0/i-16:0); PG(16:0/16:0); PGP(a-13:0/i-16:0); Phosphate; Pyrophosphate; Water

References:
PMID 16305752, PMID 16276094, PMID 19393038